One subsystem of GCA_000026225.1 (dienerlab/2026_strain_course), a genome-scale metabolic model of an organism or community that the file does not name: 3 reactions and 2 genes.

reaction | equation | compartment | EC | gene rule | PMID
rxn03609 | H2O + 2-Oxohex-trans-4-enoate ⇌ 4-Hydroxy-2-oxohexanoate | cytosol | 4.2.1.132 | - | -
4-hydroxy-2-oxopentanoate aldolase(p-xylene) | Pyruvate + Propanal ⇌ 4-Hydroxy-2-oxohexanoate | cytosol | 4.1.3.39 | CU928158_2_2918 or CU928158_2_4134 | -
4-Hydroxy-2-oxohexanoate hydro-lyase | H2O + 2-Hydroxy-cis-hex-2,4-dienoate → 4-Hydroxy-2-oxohexanoate | cytosol | 4.2.1.132 | - | -

Subsystem: toluene degradation II (aerobic) (via 4-methylcatechol)